One subsystem of AGORA2 Ureaplasma urealyticum serovar 13 str ATCC 33698, a genome-scale metabolic model of Ureaplasma urealyticum serovar 13 str ATCC 33698, version 2.01: 5 reactions and 5 genes.

- H2O + S-Methyl-3-phospho-1-thio-D-glycerate <-> H+ + S-Methyl-1-thio-D-glycerate + phosphate in the cytosol. S-Methyl-3-phospho-1-thio-D-glycerate phosphohydrolase, encoded by WP_016828993.1 or UUR13_RS00855.
- H+ + NADPH + Oxidized thioredoxin <-> NADP+ + Reduced thioredoxin in the cytosol. Thioredoxin reductase (EC 1.8.1.9), encoded by WP_004025629.1 or UUR13_RS01090. MetaNetX MNXR84310.
- 2 Reduced glutathione + thiosulfate(2-) <-> Oxidized glutathione + Hydrogen sulfide + Sulfite in the cytosol. Thiosulfate thiol sulfurtransferase, encoded by WP_004027228.1. MetaNetX MNXR84885.
- 3 Oxidized ferredoxin + 3 H2O + Hydrogen sulfide <-> 3 Reduced ferredoxin + 2 H+ + Sulfite in the cytosol. Sulfite reductase (ferredoxin) (EC 1.8.7.1), no gene assigned. MetaNetX MNXR84814.
- 3 H2O + Hydrogen sulfide + 3 NADP+ <-> 5 H+ + 3 NADPH + Sulfite in the cytosol. sulfite reductase (NADPH2) (EC 1.8.2.2), no gene assigned. MetaNetX MNXR84247.

Genes: WP_016828993.1, UUR13_RS00855, WP_004025629.1, UUR13_RS01090, WP_004027228.1

Subsystem: Sulfur metabolism